# Sulfur cycle - Dermacoccus sp. PAMC28757
KEGG pathway derm01320
Organism: Dermacoccus sp. PAMC28757 (Prokaryotes > Bacteria > Actinomycetota > Dermacoccus)
Genes are placed on KEGG's reference pathway by orthology. The organism may not use every step.
Class: Pathway map

[Assimilatory sulfate reduction, sulfate => H2S (module M00176, complete in this genome)]
1. Sulfate => Adenylyl sulfate. ATP + Sulfate <=> Diphosphate + Adenylyl sulfate (R00529, EC 2.7.7.4). Catalysed by sulfate adenylyltransferase subunit 1: H7F30_08880; sulfate adenylyltransferase subunit 2: H7F30_08875.
2. Adenylyl sulfate => 3'-Phosphoadenylyl sulfate. ATP + Adenylyl sulfate <=> ADP + 3'-Phosphoadenylyl sulfate (R00509, EC 2.7.1.25). Catalysed by adenylylsulfate kinase: cysC (H7F30_08870).
3. 3'-Phosphoadenylyl sulfate => Sulfite. Thioredoxin + 3'-Phosphoadenylyl sulfate <=> Thioredoxin disulfide + Sulfite + Adenosine 3',5'-bisphosphate (R02021, EC 1.8.4.8). Catalysed by phosphoadenosine phosphosulfate reductase: H7F30_08865.
4. Sulfite => Hydrogen sulfide. Hydrogen sulfide + 6 Oxidized ferredoxin + 3 H2O <=> Sulfite + 6 Reduced ferredoxin + 6 H+ (R00859, EC 1.8.7.1). Catalysed by sulfite reductase (ferredoxin): H7F30_08860.

[Further reactions]
* Hydrogen sulfide => L-Cysteine. O-Acetyl-L-serine + Hydrogen sulfide <=> L-Cysteine + Acetate (R00897, EC 2.5.1.47). Catalysed by cysteine synthase: cysK (H7F30_01265).

[Modules complete in this genome]
* Cysteine biosynthesis, serine => cysteine (M00021)
* Assimilatory sulfate reduction, sulfate => H2S (M00176)
